Generated by homology with MetaCyc database (JunGeng/Microbiota-D3): dTDP-L-olivose biosynthesis
Organism: Thomasclavelia ramosa DSM 1402
3 reactions and 3 genes.

1. glucose-1-phosphate thymidylyltransferase;dTDP-glucose pyrophosphorylase, EC 2.7.7.24
   alpha-D-glucopyranose 1-phosphate + H+ + dTTP → dTDP-alpha-D-glucose + diphosphate  (system)
   Genes: rfbA [WP_003535399.1]

2. dTDP-glucose 4,6-dehydratase;dTDP-D-glucose 4,6-dehydratase;dTDP-glucose-4,6-dehydratase, EC 4.2.1.46
   dTDP-alpha-D-glucose → dTDP-4-dehydro-6-deoxy-alpha-D-glucopyranose + H2O  (system)
   Genes: WP_003535401.1

3. dTDP-2,6-dideoxy-D-glycero-hex-2-enos-4-ulose 3-ketoreductase;dTDP-3,4-didehydro-2,6-dideoxy-alpha-D-glucose reductase;dTDP-3,4-diketo-2,6-dideoxy-D-glucose 3-ketoreductase, EC 1.1.1.384
   dTDP-3,4-didehydro-2,6-dideoxy-alpha-D-glucose + NADPH + H+ → dTDP-4-dehydro-2,6-dideoxy-alpha-D-threo-hexopyranose + NADP+  (system)
   Genes: I6I62_RS10470 [WP_003538716.1]
   Evidence: PMID 11932454

Genes: rfbA, WP_003535401.1, I6I62_RS10470